Biosynthesis of ansamycins in Geobacillus sp. (strain Y412MC61)
Subsystem of Path2Models BMID000000141222, a genome-scale metabolic model of Geobacillus sp. (strain Y412MC61). It holds 1 reaction and 1 gene.
The model assigns no subsystems; reactions are grouped by the KEGG pathway of their KEGG reaction, so a group may be only a fragment of its pathway. Arrows are two-way because the pipeline did not curate directions.

1. sedoheptulose-7-phosphate:D-glyceraldehyde-3-phosphate glycolaldehydetransferase (MNXR60191_i), EC 2.2.1.-, 2.2.1.1
   sedoheptulose 7-phosphate(2-) + 1-deoxy-1-imino-D-erythrose 4-phosphate ⇌ 3-amino-3-deoxy-D-fructose 6-phosphate + D-ribose 5-phosphate  (intracellular)
   Genes: GYMC61_2122